AGORA2 Escherichia coli ThroopD: Biotin metabolism
Organism: Escherichia coli ThroopD
17 reactions and 9 genes.

reaction | equation | compartment | EC | gene rule | PMID
AOXSr: 8-amino-7-oxononanoate synthase | L-alanine + H+ + Pimeloyl-CoA <=> 8-Amino-7-oxononanoate + CO2 + CoA | cytosol | 2.3.1.47 | - | -
AMAOTr: adenosylmethionine-8-amino-7-oxononanoate transaminase | 8-Amino-7-oxononanoate + S-Adenosyl-L-methionine <=> S-Adenosyl-4-methylthio-2-oxobutanoate + 7,8-Diaminononanoate | cytosol | 2.6.1.62 | 1116001.3.995.peg | -
DBTS: dethiobiotin synthase | ATP + CO2 + 7,8-Diaminononanoate => ADP + Dethiobiotin + 3 H+ + phosphate | cytosol | 6.3.3.3 | 1116001.3.1928.peg or 1116001.3.999.peg | -
BTS4: Biotin synthase | S-Adenosyl-L-methionine + Dethiobiotin + Sulfur => Biotin + 5-Deoxyadenosine + H+ + L-methionine | cytosol | 2.8.1.6 | 1116001.3.996.peg | -
BSORx: Biotin sulfoxide reductase | d-biotin d-sulfoxide + H+ + NADH => Biotin + H2O + NAD+ | cytosol | 1.-.-.- | ECTHROOPD_RS22015 | -
BSORy: Biotin sulfoxide reductase | d-biotin d-sulfoxide + H+ + NADPH => Biotin + H2O + NADP+ | cytosol | 1.-.-.- | ECTHROOPD_RS22015 | -
BTNCLi: biotin-carboxyl-carrier-protein:carbon-dioxide ligase (ADP-forming) | Holocarboxylase (biotin covalent bound to Lys residue of apoC) + ATP + Bicarbonate => ADP + Carboxybiotin-carboxyl-carrier protein + H+ + phosphate | cytosol | - | unknown gene and ECTHROOPD_RS24560 and ECTHROOPD_RS20735 and ECTHROOPD_RS20730 | -
MALCOAMT: Malonyl-CoA methyltransferase BioC | S-Adenosyl-L-methionine + Malonyl-CoA => S-Adenosyl-L-homocysteine + Malonyl-CoA methyl ester | cytosol | 2.1.1.197 | - | -
MALCOACD: Malonyl-CoA condensation catalyzed by FabH | H+ + Malonyl-[acyl-carrier protein] + Malonyl-CoA methyl ester => 3-ketoglutaryl-ACP methyl ester + CO2 + CoA | cytosol | - | - | -
3OAACPR1: 3-ketoacyl-ACP-reductase (FabG) | 3-ketoglutaryl-ACP methyl ester + H+ + NADPH => 3-hydroxyglutaryl-ACP methyl ester + NADP+ | cytosol | - | - | -
3HACPR1: 3-hydroxyacyl-ACP-dehydratase (FabZ) | 3-hydroxyglutaryl-ACP methyl ester => Enoylglutaryl-ACP methyl ester + H2O | cytosol | - | - | -
EACPR1: Enoyl-ACP-reductase (FabI) | Enoylglutaryl-ACP methyl ester + H+ + NADPH => Glutaryl-ACP methyl ester + NADP+ | cytosol | - | - | -
GACPCD: Glutaryl-ACP condensation catalyzed by FabB or FabF | Glutaryl-ACP methyl ester + H+ + Malonyl-[acyl-carrier protein] => 3-ketopimeloyl-ACP methyl ester + acyl carrier protein + CO2 | cytosol | - | - | -
3OAACPR2: 3-ketoacyl-ACP-reductase (FabG) | 3-ketopimeloyl-ACP methyl ester + H+ + NADPH => 3-hydroxypimeloyl-ACP methyl ester + NADP+ | cytosol | - | - | -
3HACPR2: 3-hydroxyacyl-ACP-dehydratase (FabZ) | 3-hydroxypimeloyl-ACP methyl ester => Enoylpimeloyl-ACP methyl ester + H2O | cytosol | - | - | -
EACPR2: Enoyl-ACP-reductase (FabI) | Enoylpimeloyl-ACP methyl ester + H+ + NADPH => NADP+ + Pimeloyl-ACP methyl ester | cytosol | - | - | -
PMACPME: Cleavage of ester from pimeloyl-ACP methyl ester (BioH) | H2O + Pimeloyl-ACP methyl ester => H+ + methanol + Pimeloyl-ACP | cytosol | 3.1.1.85 | 1116001.3.4275_4.peg | -

Genes: 1116001.3.995.peg, ECTHROOPD_RS22015, ECTHROOPD_RS24560, ECTHROOPD_RS20735, ECTHROOPD_RS20730, 1116001.3.996.peg, 1116001.3.1928.peg, 1116001.3.999.peg, 1116001.3.4275_4.peg